# Selenocompound metabolism - Helicobacter pylori Shi112
KEGG pathway hhp00450
Organism: Helicobacter pylori Shi112 (Prokaryotes > Bacteria > Campylobacterota > Helicobacter)
Derived from the reference map by orthology, which does not show that the pathway is active here.
Class: Metabolism > Metabolism of other amino acids

## Reactions
  L-Seryl-tRNA(Sec) + Selenophosphoric acid => L-Selenocysteinyl-tRNA(Sec). L-Seryl-tRNA(Sec) + Selenophosphoric acid <=> L-Selenocysteinyl-tRNA(Sec) + Orthophosphate (R08219, EC 2.9.1.1). Catalysed by L-seryl-tRNA(Ser) seleniumtransferase: HPSH112_07660.
  L-Selenocystathionine => Selenohomocysteine. L-Selenocystathionine + H2O <=> Selenohomocysteine + Ammonia + Pyruvate (R04941, EC 4.4.1.13). Catalysed by cysteine-S-conjugate beta-lyase: HPSH112_00510.
  L-Selenomethionine => Selenomethionyl-tRNA(Met). ATP + L-Selenomethionine + tRNA(Met) <=> AMP + Diphosphate + Selenomethionyl-tRNA(Met) (R04773, EC 6.1.1.10). Catalysed by methionyl-tRNA synthetase: HPSH112_05150.
  Selenite => Hydrogen selenide. Hydrogen selenide + 3 NADP+ + 3 H2O <=> Selenite + 3 NADPH + 5 H+ (R03596, EC 1.8.1.9). Catalysed by thioredoxin reductase (NADPH): HPSH112_02860, HPSH112_05790.
  Methylselenic acid => Methaneselenol. 2 NADPH + 2 H+ + Methylselenic acid <=> 2 NADP+ + 2 H2O + Methaneselenol (R09372, EC 1.8.1.9). Catalysed by thioredoxin reductase (NADPH): HPSH112_02860, HPSH112_05790.
